# Cardiolipin Biosynthesis CL(11:0/15:0/16:0/21:0) (SMP0184342)

Organism: Homo sapiens
Category: Metabolite Pathway / Metabolic

## Description
Cardiolipin (CL) is an important component of the inner mitochondrial membrane where it constitutes about 20% of the total lipid composition. It is essential for the optimal function of numerous enzymes that are involved in mitochondrial energy metabolism (Wikipedia). Cardiolipin biosynthesis occurs mainly in the mitochondria, but there also exists an alternative synthesis route for CDP-diacylglycerol that takes place in the endoplasmic reticulum. This second route may supplement this pathway. All membrane-localized enzymes are coloured dark green in the image. First, dihydroxyacetone phosphate (or glycerone phosphate) from glycolysis is used by the cytosolic enzyme glycerol-3-phosphate dehydrogenase [NAD(+)] to synthesize sn-glycerol 3-phosphate. Second, the mitochondrial outer membrane enzyme glycerol-3-phosphate acyltransferase esterifies an acyl-group to the sn-1 position of sn-glycerol 3-phosphate to form 1-acyl-sn-glycerol 3-phosphate (lysophosphatidic acid or LPA). Third, the enzyme 1-acyl-sn-glycerol-3-phosphate acyltransferase converts LPA into phosphatidic acid (PA or 1,2-diacyl-sn-glycerol 3-phosphate) by esterifying an acyl-group to the sn-2 position of the glycerol backbone. PA is then transferred to the inner mitochondrial membrane to continue cardiolipin synthesis. Fourth, magnesium-dependent phosphatidate cytidylyltransferase catalyzes the conversion of PA into CDP-diacylglycerol. Fifth, CDP-diacylglycerol--glycerol-3-phosphate 3-phosphatidyltransferase synthesizes phosphatidylglycerophosphate (PGP). Sixth, phosphatidylglycerophosphatase and protein-tyrosine phosphatase dephosphorylates PGP to form phosphatidylglycerol (PG). Last, cardiolipin synthase catalyzes the synthesis of cardiolipin by transferring a phosphatidyl group from a second CDP-diacylglycerol to PG. It requires a divalent metal cation cofactor.

## Reactions among these elements
1. Dihydroxyacetone phosphate + NADH => Glycerol 3-phosphate + NAD; catalysed by Glycerol-3-phosphate dehydrogenase [NAD(+)], cytoplasmic (GPD1)

## Proteins
Glycerol-3-phosphate dehydrogenase [NAD(+)], cytoplasmic (GPD1, P21695); 1-Acyl-sn-glycerol-3-phosphate acyltransferase epsilon (AGPAT5, Q9NUQ2); Phosphatidate cytidylyltransferase 2 (CDS2, O95674); CDP-diacylglycerol--glycerol-3-phosphate 3-phosphatidyltransferase, mitochondrial (PGS1, Q32NB8); Phosphatidylglycerophosphatase and protein-tyrosine phosphatase 1 (PTPMT1, Q8WUK0); Cardiolipin synthase (CRLS1, Q9UJA2); Glycerol-3-phosphate acyltransferase

## Genes in the diagram
GPAM

## Metabolites
Coenzyme A; Cytidine monophosphate; Cytidine triphosphate; Dihydroxyacetone phosphate; Glycerol 3-phosphate; Hydrogen Ion; NAD; NADH; Pentadecanoyl-CoA; PG(16:0/16:0); Phosphate; Pyrophosphate; Undecanoyl-CoA; Water

## References
PMID 16678169, PMID 21173190, PMID 22409430, PMID 16460752, PMID 24549054, PMID 7772607, PMID 14702039, PMID 17974005